CG (cumbof/muODE): L-leucine degradation I
Organism: an organism or community that the file does not name
11 reactions and 10 genes.

1. L-Leucine:2-oxoglutarate aminotransferase (rxn00806_c0), EC 2.6.1.42
   2-Oxoglutarate + L-Leucine ⇌ L-Glutamate + 4MOP  (cytosol)
   Genes: CP102272_1_347 or CP102272_1_544

2. L-Valine:2-oxoglutarate aminotransferase (rxn00903_c0), EC 2.6.1.42
   2-Oxoglutarate + L-Valine ⇌ L-Glutamate + 3-Methyl-2-oxobutanoate  (cytosol)
   Genes: CP102272_1_347 or CP102272_1_544

3. L-Isoleucine:2-oxoglutarate aminotransferase (rxn01575_c0), EC 2.6.1.42
   2-Oxoglutarate + L-Isoleucine ⇌ L-Glutamate + 3MOP  (cytosol)
   Genes: CP102272_1_347 or CP102272_1_544

4. (S)-3-methyl-2-oxopentanoate:NAD+ 2-oxidoreductase (CoA-methylbutanoylating) (rxn02269_c0), EC 1.2.1.25
   NAD + CoA + 3MOP → CO2 + NADH + 2-Methylbutyryl-CoA  (cytosol)
   Genes: CP102272_1_123 or CP102272_1_2258 or CP102272_1_4683 or CP102272_1_58

5. 3-methyl-2-oxobutanoate:NAD+ oxidoreductase (CoA-mehtylpropanoylating) (rxn00899_c0), EC 1.2.1.25
   NAD + CoA + 3-Methyl-2-oxobutanoate → CO2 + NADH + Isobutyryl-CoA  (cytosol)
   Genes: CP102272_1_123 or CP102272_1_2258 or CP102272_1_4683 or CP102272_1_58

6. 4-methyl-2-oxopentanoate:NAD+ oxidoreductase (CoA-mehtylpropanoylating) (rxn01207_c0), EC 1.2.1.25
   NAD + CoA + 4MOP → CO2 + NADH + Isovaleryl-CoA  (cytosol)
   Genes: CP102272_1_123 or CP102272_1_2258 or CP102272_1_4683 or CP102272_1_58

7. 3-Methylbutanoyl-CoA:(acceptor) 2,3-oxidoreductase (rxn02866_c0), EC 1.3.8.4
   H+ + FAD + Isovaleryl-CoA → FADH2 + Dimethylacryloyl-CoA  (cytosol)
   Genes: CP102272_1_299

8. 3-Methylcrotonoyl-CoA:carbon-dioxide ligase (ADP-forming) (rxn02889_c0), EC 6.4.1.4
   ATP + H2CO3 + Dimethylacryloyl-CoA → Phosphate + H+ + ADP + 3-Methylglutaconyl-CoA  (cytosol)
   Genes: CP102272_1_5385 and CP102272_1_925

9. (S)-3-Hydroxy-3-methylglutaryl-CoA hydro-lyase (trans-3-methylglutaconyl-CoA-forming) (rxn01504_c0), EC 4.2.1.18
   HMG-CoA ⇌ H2O + 3-Methylglutaconyl-CoA  (cytosol)

10. (S)-3-hydroxy-3-methylglutaryl-CoA acetoacetate-lyase (acetyl-CoA-forming) (rxn00991_c0), EC 4.1.3.4
   HMG-CoA → Acetyl-CoA + Acetoacetate  (cytosol)
   Genes: CP102272_1_3707

11. 3-hydroxy-3-(4-methylpent-3-en-1-yl)glutaryl-CoA acetate-lyase (7-methyl-3-oxooct-6-enoyl-CoA-forming) (rxn07879_c0), EC 4.1.3.4
   3-Hydroxy-3-(4-methylpent-3-en-1-yl)glutaryl-CoA ⇌ Acetate + 7-Methyl-3-oxo-6-octenoyl-CoA  (cytosol)
   Genes: CP102272_1_3707

Genes: CP102272_1_347, CP102272_1_544, CP102272_1_123, CP102272_1_2258, CP102272_1_4683, CP102272_1_58, CP102272_1_3707, CP102272_1_299, CP102272_1_5385, CP102272_1_925